A KEGG organism pathway
Organism: Roseomonas sp. FDAARGOS_362 (Prokaryotes > Bacteria > Alphaproteobacteria > Roseomonas) (part 5 of 9)
Projected from a reference pathway through KEGG orthologs, so not all of it need apply to this organism.

## Reaction sequence 66 (genes listed for only part of it)
2. L-Serine <=> Hydroxypyruvate. Reaction R00588. No gene is listed for this step.
3. Hydroxypyruvate <=> D-Glycerate. D-Glycerate + NAD+ <=> Hydroxypyruvate + NADH + H+ (R01388, EC 1.1.1.81). Catalysed by glyoxylate/hydroxypyruvate reductase: CTJ15_07295, CTJ15_10435, CTJ15_13270.
4. D-Glycerate <=> 2-Phospho-D-glycerate. D-Glycerate + ATP <=> 2-Phospho-D-glycerate + ADP (R08572, EC 2.7.1.165). Catalysed by glycerate 2-kinase: CTJ15_11010.
5. 2-Phospho-D-glycerate <=> Phosphoenolpyruvate. Reaction R00658 (CTJ15_08400), as in step 9 of reaction sequence 7.
6. Phosphoenolpyruvate <=> Oxaloacetate. Orthophosphate + Oxaloacetate <=> H2O + Phosphoenolpyruvate + CO2 (R00345, EC 4.1.1.31). Catalysed by phosphoenolpyruvate carboxylase: CTJ15_19400.
7. Oxaloacetate <=> (S)-Malate. Reaction R00342 (mdh), as in step 10 of reaction sequence 3.
8. (S)-Malate <=> L-Malyl-CoA. Reaction R01256. No gene is listed for this step.
9. L-Malyl-CoA <=> Glyoxylate. Reaction R00473. No gene is listed for this step.
10. Glyoxylate <=> Glycine. Reaction R00588. No gene is listed for this step.

## Reaction sequence 67
1. L-Glutamine <=> Carbamoyl phosphate. 2 ATP + L-Glutamine + HCO3- + H2O <=> 2 ADP + Orthophosphate + L-Glutamate + Carbamoyl phosphate (R00575, EC 6.3.5.5). Catalysed by carbamoyl-phosphate synthase large subunit: CTJ15_22760; carbamoyl-phosphate synthase small subunit: CTJ15_22775.
2. Carbamoyl phosphate <=> N-Carbamoyl-L-aspartate. Carbamoyl phosphate + L-Aspartate <=> Orthophosphate + N-Carbamoyl-L-aspartate (R01397, EC 2.1.3.2). Catalysed by aspartate carbamoyltransferase catalytic subunit: pyrB (CTJ15_09505).
3. N-Carbamoyl-L-aspartate <=> (S)-Dihydroorotate. (S)-Dihydroorotate + H2O <=> N-Carbamoyl-L-aspartate (R01993, EC 3.5.2.3). Catalysed by dihydroorotase: CTJ15_05625, CTJ15_09510, CTJ15_14745.
4. (S)-Dihydroorotate <=> Orotate. (S)-Dihydroorotate + Quinone <=> Orotate + Hydroquinone (R01868, EC 1.3.5.2). Catalysed by dihydroorotate dehydrogenase: CTJ15_12445.
5. Orotate + 5-Phospho-alpha-D-ribose 1-diphosphate <=> Orotidine 5'-phosphate. Orotidine 5'-phosphate + Diphosphate <=> Orotate + 5-Phospho-alpha-D-ribose 1-diphosphate (R01870, EC 2.4.2.10). Catalysed by orotate phosphoribosyltransferase: CTJ15_07235.
6. Orotidine 5'-phosphate <=> UMP. Orotidine 5'-phosphate <=> UMP + CO2 (R00965, EC 4.1.1.23). Catalysed by orotidine-5'-phosphate decarboxylase: CTJ15_16975.

## Reaction sequence 68 (genes listed for only part of it)
1. L-Leucine <=> 4-Methyl-2-oxopentanoate. L-Leucine + 2-Oxoglutarate <=> 4-Methyl-2-oxopentanoate + L-Glutamate (R01090, EC 2.6.1.42). Catalysed by branched-chain amino acid aminotransferase: CTJ15_21620, CTJ15_22060, CTJ15_22230.
2. 4-Methyl-2-oxopentanoate + Enzyme N6-(lipoyl)lysine => [Dihydrolipoyllysine-residue (2-methylpropanoyl)transferase] S-(3-methylbutanoyl)dihydrolipoyllysine. Reaction R07601 then R07602. No gene is listed for this step.
3. [Dihydrolipoyllysine-residue (2-methylpropanoyl)transferase] S-(3-methylbutanoyl)dihydrolipoyllysine <=> 3-Methylbutanoyl-CoA + Enzyme N6-(dihydrolipoyl)lysine. Reaction R04097. No gene is listed for this step.
4. Enzyme N6-(dihydrolipoyl)lysine <=> Enzyme N6-(lipoyl)lysine. Reaction R07618 (lpdA, CTJ15_14665), as in step 6 of reaction sequence 3.
5. From the product of step 3: 3-Methylbutanoyl-CoA <=> 3-Methylcrotonyl-CoA. 3-Methylbutanoyl-CoA + FAD <=> 3-Methylcrotonyl-CoA + FADH2 (R04095, EC 1.3.8.4, 1.3.8.7). Catalysed by acyl-CoA dehydrogenase: CTJ15_00230; isovaleryl-CoA dehydrogenase: CTJ15_15075.
6. 3-Methylcrotonyl-CoA <=> 3-Methylglutaconyl-CoA. ATP + 3-Methylcrotonyl-CoA + HCO3- <=> ADP + Orthophosphate + 3-Methylglutaconyl-CoA (R04138, EC 6.4.1.4). Catalysed by 3-methylcrotonyl-CoA carboxylase alpha subunit: CTJ15_15090; 3-methylcrotonyl-CoA carboxylase beta subunit: CTJ15_15080.
7. 3-Methylglutaconyl-CoA <=> (S)-3-Hydroxy-3-methylglutaryl-CoA. (S)-3-Hydroxy-3-methylglutaryl-CoA <=> 3-Methylglutaconyl-CoA + H2O (R02085, EC 4.2.1.18). Catalysed by methylglutaconyl-CoA hydratase: CTJ15_15085.
8. (S)-3-Hydroxy-3-methylglutaryl-CoA <=> Acetoacetate. (S)-3-Hydroxy-3-methylglutaryl-CoA <=> Acetyl-CoA + Acetoacetate (R01360, EC 4.1.3.4). Catalysed by hydroxymethylglutaryl-CoA lyase: CTJ15_15095.

## Reaction sequence 69 (genes listed for only part of it)
1. Sulfur-carrier protein <=> Adenylyl-[sulfur-carrier protein]. Reaction R07459. No gene is listed for this step.
2. Adenylyl-[sulfur-carrier protein] <=> Thiocarboxy-[sulfur-carrier protein]. Reaction R07461. No gene is listed for this step.
3. New starting compound: L-Tyrosine <=> Iminoglycine. Reaction R10246. No gene is listed for this step.
4. 1-Deoxy-D-xylulose 5-phosphate + Iminoglycine + Thiocarboxy-[sulfur-carrier protein] <=> 2-[(2R,5Z)-2-Carboxy-4-methylthiazol-5(2H)-ylidene]ethyl phosphate. 1-Deoxy-D-xylulose 5-phosphate + Iminoglycine + Thiocarboxy-[sulfur-carrier protein] <=> 2-[(2R,5Z)-2-Carboxy-4-methylthiazol-5(2H)-ylidene]ethyl phosphate + Sulfur-carrier protein + 2 H2O (R10247, EC 2.8.1.10). Catalysed by thiazole synthase: CTJ15_06205.
5. 2-[(2R,5Z)-2-Carboxy-4-methylthiazol-5(2H)-ylidene]ethyl phosphate <=> 2-(2-Carboxy-4-methylthiazol-5-yl)ethyl phosphate. Reaction R09977. No gene is listed for this step.
6. New starting compound: Aminoimidazole ribotide <=> 4-Amino-2-methyl-5-(phosphooxymethyl)pyrimidine. Aminoimidazole ribotide + S-Adenosyl-L-methionine <=> 4-Amino-2-methyl-5-(phosphooxymethyl)pyrimidine + 5'-Deoxyadenosine + L-Methionine + Formate + CO (R03472, EC 4.1.99.17). Catalysed by phosphomethylpyrimidine synthase: CTJ15_13365.
7. 4-Amino-2-methyl-5-(phosphooxymethyl)pyrimidine <=> 4-Amino-5-hydroxymethyl-2-methylpyrimidine diphosphate. ATP + 4-Amino-2-methyl-5-(phosphooxymethyl)pyrimidine <=> ADP + 4-Amino-5-hydroxymethyl-2-methylpyrimidine diphosphate (R04509, EC 2.7.4.7). Catalysed by hydroxymethylpyrimidine/phosphomethylpyrimidine kinase: thiD (CTJ15_06630).
8. 4-Amino-5-hydroxymethyl-2-methylpyrimidine diphosphate + 2-(2-Carboxy-4-methylthiazol-5-yl)ethyl phosphate <=> Thiamin monophosphate. 4-Amino-5-hydroxymethyl-2-methylpyrimidine diphosphate + 2-(2-Carboxy-4-methylthiazol-5-yl)ethyl phosphate <=> Thiamin monophosphate + Diphosphate + CO2 (R10712, EC 2.5.1.3). Catalysed by thiamine-phosphate pyrophosphorylase: thiE (CTJ15_06490).
9. Thiamin monophosphate <=> Thiamin diphosphate. ATP + Thiamin monophosphate <=> ADP + Thiamin diphosphate (R00617, EC 2.7.4.16). Catalysed by thiamine-monophosphate kinase: thiL (CTJ15_08640).

## Reaction sequence 70
1. L-Tyrosine <=> 3-(4-Hydroxyphenyl)pyruvate. L-Tyrosine + 2-Oxoglutarate <=> 3-(4-Hydroxyphenyl)pyruvate + L-Glutamate (R00734, EC 2.6.1.1, 2.6.1.9). Catalysed by aspartate aminotransferase: CTJ15_06150, CTJ15_06155; histidinol-phosphate aminotransferase: CTJ15_17280.
2. 3-(4-Hydroxyphenyl)pyruvate <=> Homogentisate. 3-(4-Hydroxyphenyl)pyruvate + Oxygen <=> Homogentisate + CO2 (R02521, EC 1.13.11.27). Catalysed by 4-hydroxyphenylpyruvate dioxygenase: hppD (CTJ15_16875).
3. Homogentisate <=> 4-Maleylacetoacetate. Homogentisate + Oxygen <=> 4-Maleylacetoacetate (R02519, EC 1.13.11.5). Catalysed by homogentisate 1,2-dioxygenase: CTJ15_14085.
4. 4-Maleylacetoacetate <=> 4-Fumarylacetoacetate (R03181, EC 5.2.1.2). Catalysed by maleylacetoacetate isomerase: maiA (CTJ15_14075).
5. 4-Fumarylacetoacetate <=> Acetoacetate + Fumarate. Acetoacetate + Fumarate <=> 4-Fumarylacetoacetate + H2O (R01364, EC 3.7.1.2). Catalysed by fumarylacetoacetase: fahA (CTJ15_14080); fumarylacetoacetate (FAA) hydrolase: CTJ15_01065.

## Reaction sequence 71 (genes listed for only part of it)
1. L-Aspartate <=> Iminoaspartate. L-Aspartate + NAD+ <=> Iminoaspartate + NADH + H+ (R07410, EC 1.4.1.21). Catalysed by aspartate dehydrogenase: CTJ15_17700. Alternatively: L-Aspartate + NADP+ <=> Iminoaspartate + NADPH + H+ (R07407, EC 1.4.1.21). Catalysed by aspartate dehydrogenase: CTJ15_17700.
2. Iminoaspartate <=> Quinolinate. Reaction R04292. No gene is listed for this step.
3. Quinolinate <=> Nicotinate D-ribonucleotide. Reaction R03348. No gene is listed for this step.
4. Nicotinate D-ribonucleotide <=> Deamino-NAD+. ATP + Nicotinate D-ribonucleotide <=> Diphosphate + Deamino-NAD+ (R03005, EC 2.7.7.18). Catalysed by nicotinate-nucleotide adenylyltransferase: CTJ15_06085.
5. Deamino-NAD+ <=> NAD+. ATP + Deamino-NAD+ + Ammonia <=> AMP + Diphosphate + NAD+ (R00189, EC 6.3.1.5). Catalysed by NAD+ synthase: CTJ15_05325. Alternatively: ATP + Deamino-NAD+ + L-Glutamine + H2O <=> AMP + Diphosphate + NAD+ + L-Glutamate (R00257, EC 6.3.5.1). Catalysed by NAD+ synthase (glutamine-hydrolysing): CTJ15_02435, CTJ15_04780.

## Reaction sequence 72 (genes listed for only part of it)
1. Chorismate <=> 4-Hydroxybenzoate. Reaction R01302. No gene is listed for this step.
2. 4-Hydroxybenzoate + all-trans-Polyprenyl diphosphate <=> 4-Hydroxy-3-polyprenylbenzoate. all-trans-Polyprenyl diphosphate + 4-Hydroxybenzoate <=> 4-Hydroxy-3-polyprenylbenzoate + Diphosphate (R05000, EC 2.5.1.39). Catalysed by 4-hydroxybenzoate polyprenyltransferase: CTJ15_19890.
3. 4-Hydroxy-3-polyprenylbenzoate <=> 2-Polyprenylphenol. Reaction R04985. No gene is listed for this step.
4. 2-Polyprenylphenol <=> 2-Polyprenyl-6-hydroxyphenol. Reaction R08768. No gene is listed for this step.
5. 2-Polyprenyl-6-hydroxyphenol <=> 2-Polyprenyl-6-methoxyphenol. 2-Polyprenyl-6-hydroxyphenol + S-Adenosyl-L-methionine <=> 2-Polyprenyl-6-methoxyphenol + S-Adenosyl-L-homocysteine (R08769, EC 2.1.1.222). Catalysed by 2-polyprenyl-6-hydroxyphenyl methylase / 3-demethylubiquinone-9 3-methyltransferase: CTJ15_09940.
6. 2-Polyprenyl-6-methoxyphenol <=> 2-Methoxy-6-all-trans-polyprenyl-1,4-benzoquinol. 2-Polyprenyl-6-methoxyphenol + Oxygen <=> 2-Methoxy-6-all-trans-polyprenyl-1,4-benzoquinol + H2O (R12658, EC 1.14.13.-). Catalysed by 2-octaprenyl-6-methoxyphenol hydroxylase: CTJ15_19505.
7. 2-Methoxy-6-all-trans-polyprenyl-1,4-benzoquinol <=> 5-Methoxy-2-methyl-3-(all-trans-polyprenyl)benzene-1,4-diol. S-Adenosyl-L-methionine + 2-Methoxy-6-all-trans-polyprenyl-1,4-benzoquinol <=> S-Adenosyl-L-homocysteine + 5-Methoxy-2-methyl-3-(all-trans-polyprenyl)benzene-1,4-diol (R09737, EC 2.1.1.201). Catalysed by demethylmenaquinone methyltransferase / 2-methoxy-6-polyprenyl-1,4-benzoquinol methylase: ubiE (CTJ15_04850).
8. 5-Methoxy-2-methyl-3-(all-trans-polyprenyl)benzene-1,4-diol <=> 3-Demethylubiquinol. Reaction R12067. No gene is listed for this step.
9. 3-Demethylubiquinol <=> Ubiquinol. S-Adenosyl-L-methionine + 3-Demethylubiquinol <=> S-Adenosyl-L-homocysteine + Ubiquinol (R12657, EC 2.1.1.64). Catalysed by 2-polyprenyl-6-hydroxyphenyl methylase / 3-demethylubiquinone-9 3-methyltransferase: CTJ15_09940.

## Reaction sequence 73 (genes listed for only part of it)
1. D-Erythrose 4-phosphate <=> 4-Phospho-D-erythronate. Reaction R01825. No gene is listed for this step.
2. 4-Phospho-D-erythronate <=> 2-Oxo-3-hydroxy-4-phosphobutanoate. Reaction R04210. No gene is listed for this step.
3. 2-Oxo-3-hydroxy-4-phosphobutanoate <=> O-Phospho-4-hydroxy-L-threonine. O-Phospho-4-hydroxy-L-threonine + 2-Oxoglutarate <=> 2-Oxo-3-hydroxy-4-phosphobutanoate + L-Glutamate (R05085, EC 2.6.1.52). Catalysed by phosphoserine aminotransferase: CTJ15_06645.
4. O-Phospho-4-hydroxy-L-threonine <=> 2-Amino-3-oxo-4-phosphonooxybutyrate. O-Phospho-4-hydroxy-L-threonine + NAD+ <=> 2-Amino-3-oxo-4-phosphonooxybutyrate + NADH + H+ (R05681, EC 1.1.1.262). Catalysed by 4-hydroxythreonine-4-phosphate dehydrogenase: CTJ15_09115, CTJ15_19190.
5. 2-Amino-3-oxo-4-phosphonooxybutyrate <=> 3-Amino-2-oxopropyl phosphate. 2-Amino-3-oxo-4-phosphonooxybutyrate <=> 3-Amino-2-oxopropyl phosphate + CO2 (R07406, EC 1.1.1.262). Catalysed by 4-hydroxythreonine-4-phosphate dehydrogenase: CTJ15_09115, CTJ15_19190.
6. 3-Amino-2-oxopropyl phosphate <=> Pyridoxine phosphate. 3-Amino-2-oxopropyl phosphate + 1-Deoxy-D-xylulose 5-phosphate <=> Pyridoxine phosphate + Orthophosphate + 2 H2O (R05838, EC 2.6.99.2). Catalysed by pyridoxine 5-phosphate synthase: CTJ15_09110.
7. Pyridoxine phosphate <=> Pyridoxal phosphate. Pyridoxine phosphate + Oxygen <=> Hydrogen peroxide + Pyridoxal phosphate (R00278, EC 1.4.3.5). Catalysed by pyridoxamine 5'-phosphate oxidase: CTJ15_09565, pdxH (CTJ15_10105).

## Reaction sequence 74 (genes listed for only part of it)
1. L-Tryptophan <=> L-Formylkynurenine. L-Tryptophan + Oxygen <=> L-Formylkynurenine (R00678, EC 1.13.11.11). Catalysed by tryptophan 2,3-dioxygenase: kynA (CTJ15_16595).
2. L-Formylkynurenine <=> L-Kynurenine. L-Formylkynurenine + H2O <=> Formate + L-Kynurenine (R01959, EC 3.5.1.9). Catalysed by arylformamidase: CTJ15_16590.
3. L-Kynurenine <=> 3-Hydroxy-L-kynurenine. Reaction R01960. No gene is listed for this step.
4. 3-Hydroxy-L-kynurenine <=> 3-Hydroxyanthranilate. Reaction R02668. No gene is listed for this step.
5. 3-Hydroxyanthranilate <=> 2-Amino-3-carboxymuconate semialdehyde. Reaction R02665. No gene is listed for this step.
6. 2-Amino-3-carboxymuconate semialdehyde <=> Quinolinate. Quinolinate + H2O <=> 2-Amino-3-carboxymuconate semialdehyde (R04293). Non-enzymatic.
7. Quinolinate <=> Nicotinate D-ribonucleotide. Reaction R03348. No gene is listed for this step.
8. Nicotinate D-ribonucleotide <=> Deamino-NAD+. Reaction R03005 (CTJ15_06085), as in step 4 of reaction sequence 71.
9. Deamino-NAD+ <=> NAD+. Reaction R00189 (CTJ15_05325), as in step 5 of reaction sequence 71. Alternatively: Reaction R00257 (CTJ15_02435, CTJ15_04780), as in step 5 of reaction sequence 71.

## Reaction sequence 75 (genes listed for only part of it)
1. Uracil <=> 5,6-Dihydrouracil. Reaction R00978 or R00977. No gene is listed for this step.
2. 5,6-Dihydrouracil <=> 3-Ureidopropionate. 5,6-Dihydrouracil + H2O <=> 3-Ureidopropionate (R02269, EC 3.5.2.2). Catalysed by dihydropyrimidinase: hydA (CTJ15_19100).
3. 3-Ureidopropionate <=> beta-Alanine. 3-Ureidopropionate + H2O <=> beta-Alanine + CO2 + Ammonia (R00905, EC 3.5.1.6). Catalysed by beta-ureidopropionase / N-carbamoyl-L-amino-acid hydrolase: CTJ15_08700, CTJ15_11075, CTJ15_23375.
4. New starting compound: Thymine <=> (R)-5,6-Dihydrothymine. Reaction R01415 or R11026. No gene is listed for this step.
5. (R)-5,6-Dihydrothymine <=> (R)-3-Ureidoisobutyrate. (R)-5,6-Dihydrothymine + H2O <=> (R)-3-Ureidoisobutyrate (R03055, EC 3.5.2.2). Catalysed by dihydropyrimidinase: hydA.
6. (R)-3-Ureidoisobutyrate <=> (R)-3-Amino-2-methylpropanoate. (R)-3-Ureidoisobutyrate + H2O <=> (R)-3-Amino-2-methylpropanoate + CO2 + Ammonia (R04666, EC 3.5.1.6). Catalysed by beta-ureidopropionase / N-carbamoyl-L-amino-acid hydrolase: CTJ15_08700, CTJ15_11075, CTJ15_23375.

## Reaction sequence 76 (genes listed for only part of it)
1. Sedoheptulose 7-phosphate <=> D-glycero-beta-D-manno-Heptose 7-phosphate (R05645, EC 5.3.1.28). Catalysed by D-sedoheptulose 7-phosphate isomerase: CTJ15_07115, CTJ15_07595.
2. D-glycero-beta-D-manno-Heptose 7-phosphate <=> D-glycero-beta-D-manno-Heptose 1,7-bisphosphate. ATP + D-glycero-beta-D-manno-Heptose 7-phosphate <=> ADP + D-glycero-beta-D-manno-Heptose 1,7-bisphosphate (R05646, EC 2.7.1.167). Catalysed by D-beta-D-heptose 7-phosphate kinase / D-beta-D-heptose 1-phosphate adenosyltransferase: CTJ15_13255.
3. D-glycero-beta-D-manno-Heptose 1,7-bisphosphate <=> D-glycero-beta-D-manno-Heptose 1-phosphate. Reaction R05647. No gene is listed for this step.
4. D-glycero-beta-D-manno-Heptose 1-phosphate <=> ADP-D-glycero-beta-D-manno-heptose. ATP + D-glycero-beta-D-manno-Heptose 1-phosphate <=> Diphosphate + ADP-D-glycero-beta-D-manno-heptose (R05644, EC 2.7.7.70). Catalysed by D-beta-D-heptose 7-phosphate kinase / D-beta-D-heptose 1-phosphate adenosyltransferase: CTJ15_13255.
5. ADP-D-glycero-beta-D-manno-heptose <=> ADP-L-glycero-beta-D-manno-heptose (R05176, EC 5.1.3.20). Catalysed by ADP-L-glycero-D-manno-heptose 6-epimerase: rfaD (CTJ15_21925).

## Reaction sequence 77 (genes listed for only part of it)
1. L-Histidine <=> Urocanate. L-Histidine <=> Urocanate + Ammonia (R01168, EC 4.3.1.3). Catalysed by histidine ammonia-lyase: hutH (CTJ15_08240).
2. Urocanate <=> 4-Imidazolone-5-propanoate. 4-Imidazolone-5-propanoate <=> Urocanate + H2O (R02914, EC 4.2.1.49). Catalysed by urocanate hydratase: CTJ15_08245.
3. 4-Imidazolone-5-propanoate <=> N-Formimino-L-glutamate. 4-Imidazolone-5-propanoate + H2O <=> N-Formimino-L-glutamate (R02288, EC 3.5.2.7). Catalysed by imidazolonepropionase: CTJ15_16890.
4. N-Formimino-L-glutamate <=> N-Formyl-L-glutamate. N-Formimino-L-glutamate + H2O <=> N-Formyl-L-glutamate + Ammonia (R02286, EC 3.5.3.13). Catalysed by formimidoylglutamate deiminase: CTJ15_16895.
5. N-Formyl-L-glutamate <=> L-Glutamate. Reaction R00525. No gene is listed for this step.

## Reaction sequence 78 (genes listed for only part of it)
1. Xanthine <=> Urate. Reaction R02103 (CTJ15_15230, CTJ15_18355, CTJ15_15225, CTJ15_18350, CTJ15_20435, xdhB, CTJ15_15220, CTJ15_18345), as in step 7 of reaction sequence 23.
2. Urate <=> 5-Hydroxyisourate. Urate + NADH + H+ + Oxygen <=> 5-Hydroxyisourate + NAD+ + H2O (R09514, EC 1.14.13.113). Catalysed by FAD-dependent urate hydroxylase: CTJ15_15935, CTJ15_19325, CTJ15_23385.
3. 5-Hydroxyisourate <=> 5-Hydroxy-2-oxo-4-ureido-2,5-dihydro-1H-imidazole-5-carboxylate. 5-Hydroxyisourate + H2O <=> 5-Hydroxy-2-oxo-4-ureido-2,5-dihydro-1H-imidazole-5-carboxylate (R06601, EC 3.5.2.17). Catalysed by 5-hydroxyisourate hydrolase: uraH (CTJ15_23390).
4. 5-Hydroxy-2-oxo-4-ureido-2,5-dihydro-1H-imidazole-5-carboxylate <=> (S)-Allantoin. Reaction R06604. No gene is listed for this step.
5. (S)-Allantoin <=> Allantoate. (S)-Allantoin + H2O <=> Allantoate (R02425, EC 3.5.2.5). Catalysed by allantoinase: CTJ15_11215; allantoinase: CTJ15_06245.
6. Allantoate <=> Urea. Reaction R02422. No gene is listed for this step.

## Reaction sequence 79 (genes listed for only part of it)
1. Nicotinate <=> 6-Hydroxynicotinate. Nicotinate + H2O + 2 Ferricytochrome <=> 6-Hydroxynicotinate + 2 Ferrocytochrome + 2 H+ (R09473, EC 1.17.2.1). Catalysed by nicotinate dehydrogenase subunit A: CTJ15_00275; nicotinate dehydrogenase subunit B: CTJ15_00270.
2. 6-Hydroxynicotinate <=> 2,5-Dihydroxypyridine. 6-Hydroxynicotinate + NADH + Oxygen + H+ <=> 2,5-Dihydroxypyridine + NAD+ + CO2 + H2O (R08764, EC 1.14.13.114). Catalysed by 6-hydroxynicotinate 3-monooxygenase: CTJ15_00285.
3. 2,5-Dihydroxypyridine <=> N-Formylmaleamic acid. 2,5-Dihydroxypyridine + Oxygen <=> N-Formylmaleamic acid (R09125, EC 1.13.11.9). Catalysed by 2,5-dihydroxypyridine 5,6-dioxygenase: CTJ15_00290.
4. N-Formylmaleamic acid <=> Maleamate. Reaction R09126. No gene is listed for this step.
5. Maleamate <=> Maleic acid. Maleic acid + Ammonia <=> Maleamate + H2O (R03540, EC 3.5.1.107). Catalysed by maleamate amidohydrolase: CTJ15_21280.
6. Maleic acid <=> Fumarate. Reaction R01087. No gene is listed for this step.

## Reaction sequence 80 (genes listed for only part of it)
1. D-Gluconic acid <=> 2-Dehydro-3-deoxy-D-gluconate. Reaction R01538. No gene is listed for this step.
2. 2-Dehydro-3-deoxy-D-gluconate <=> 2-Dehydro-3-deoxy-6-phospho-D-gluconate. ATP + 2-Dehydro-3-deoxy-D-gluconate <=> ADP + 2-Dehydro-3-deoxy-6-phospho-D-gluconate (R01541, EC 2.7.1.45). Catalysed by 2-dehydro-3-deoxygluconokinase: CTJ15_09245.
3. 2-Dehydro-3-deoxy-6-phospho-D-gluconate <=> D-Glyceraldehyde 3-phosphate + Pyruvate (R05605, EC 4.1.2.14). Catalysed by 2-dehydro-3-deoxyphosphogluconate aldolase / (4S)-4-hydroxy-2-oxoglutarate aldolase: CTJ15_09240.
4. D-Glyceraldehyde 3-phosphate <=> 3-Phospho-D-glyceroyl phosphate. Reaction R01061 (gap), as in step 6 of reaction sequence 7.
5. 3-Phospho-D-glyceroyl phosphate <=> 3-Phospho-D-glycerate. Reaction R01512 (pgk), as in step 7 of reaction sequence 7.

## Reaction sequence 81
1. Chorismate <=> Prephenate (R01715, EC 5.4.99.5). Catalysed by chorismate mutase: CTJ15_12570; chorismate mutase / prephenate dehydratase: CTJ15_17275.
2. Prephenate <=> Phenylpyruvate. Prephenate <=> Phenylpyruvate + H2O + CO2 (R01373, EC 4.2.1.51). Catalysed by prephenate dehydratase: CTJ15_19635; chorismate mutase / prephenate dehydratase: CTJ15_17275.
3. Phenylpyruvate <=> L-Phenylalanine. L-Phenylalanine + 2-Oxoglutarate <=> Phenylpyruvate + L-Glutamate (R00694, EC 2.6.1.1, 2.6.1.9). Catalysed by aspartate aminotransferase: CTJ15_06150, CTJ15_06155; histidinol-phosphate aminotransferase: CTJ15_17280.

## Reaction sequence 82 (genes listed for only part of it)
1. L-Glutamate <=> 4-Aminobutanoate. Reaction R00261. No gene is listed for this step.
2. 4-Aminobutanoate <=> Succinate semialdehyde. 4-Aminobutanoate + Pyruvate <=> Succinate semialdehyde + L-Alanine (R10178, EC 2.6.1.96). Catalysed by 4-aminobutyrate---pyruvate transaminase: CTJ15_07200.
3. Succinate semialdehyde <=> Succinate. Succinate semialdehyde + NAD+ + H2O <=> Succinate + NADH + H+ (R00713, EC 1.2.1.16). Catalysed by succinate-semialdehyde dehydrogenase / glutarate-semialdehyde dehydrogenase: gabD (CTJ15_01145), CTJ15_02035, CTJ15_07160, CTJ15_18590, CTJ15_19405. Alternatively: Succinate semialdehyde + NADP+ + H2O <=> Succinate + NADPH + H+ (R00714, EC 1.2.1.16, 1.2.1.79). Catalysed by succinate-semialdehyde dehydrogenase / glutarate-semialdehyde dehydrogenase: gabD, CTJ15_02035, CTJ15_07160, CTJ15_18590, CTJ15_19405.

## Reaction sequence 83 (genes listed for only part of it)
1. D-Ribulose 5-phosphate <=> D-Arabinose 5-phosphate. D-Arabinose 5-phosphate <=> D-Ribulose 5-phosphate (R01530, EC 5.3.1.13). Catalysed by arabinose-5-phosphate isomerase: CTJ15_10255.
2. D-Arabinose 5-phosphate <=> 3-Deoxy-D-manno-octulosonate 8-phosphate. 3-Deoxy-D-manno-octulosonate 8-phosphate + Orthophosphate <=> Phosphoenolpyruvate + D-Arabinose 5-phosphate + H2O (R03254, EC 2.5.1.55). Catalysed by 2-dehydro-3-deoxyphosphooctonate aldolase (KDO 8-P synthase): CTJ15_08390.
3. 3-Deoxy-D-manno-octulosonate 8-phosphate <=> 3-Deoxy-D-manno-octulosonate. Reaction R03350. No gene is listed for this step.
4. 3-Deoxy-D-manno-octulosonate <=> CMP-3-deoxy-D-manno-octulosonate. CTP + 3-Deoxy-D-manno-octulosonate <=> Diphosphate + CMP-3-deoxy-D-manno-octulosonate (R03351, EC 2.7.7.38). Catalysed by 3-deoxy-manno-octulosonate cytidylyltransferase (CMP-KDO synthetase): CTJ15_19630.

## Reaction sequence 84 (genes listed for only part of it)
1. Pyruvate <=> (R)-2-Methylmalate. Reaction R07399. No gene is listed for this step.
2. (R)-2-Methylmalate <=> 2-Methylmaleate. (R)-2-Methylmalate <=> 2-Methylmaleate + H2O (R03896, EC 4.2.1.35). Catalysed by 3-isopropylmalate/(R)-2-methylmalate dehydratase large subunit: CTJ15_00380, leuC; 3-isopropylmalate/(R)-2-methylmalate dehydratase small subunit: leuD.
3. 2-Methylmaleate <=> D-erythro-3-Methylmalate. 2-Methylmaleate + H2O <=> D-erythro-3-Methylmalate (R03898, EC 4.2.1.35). Catalysed by 3-isopropylmalate/(R)-2-methylmalate dehydratase large subunit: CTJ15_00380, leuC; 3-isopropylmalate/(R)-2-methylmalate dehydratase small subunit: leuD.
4. D-erythro-3-Methylmalate <=> 2-Oxobutanoate. 2-Oxobutanoate + CO2 + NADH + H+ <=> D-erythro-3-Methylmalate + NAD+ (R00994, EC 1.1.1.85). Catalysed by 3-isopropylmalate dehydrogenase: leuB.

## Reaction sequence 85 (genes listed for only part of it)
1. Hydroxyproline <=> cis-4-Hydroxy-D-proline (R03296, EC 5.1.1.8). Catalysed by 4-hydroxyproline epimerase: CTJ15_00810.
2. cis-4-Hydroxy-D-proline <=> 1-Pyrroline-4-hydroxy-2-carboxylate. Reaction R11428. No gene is listed for this step.
3. 1-Pyrroline-4-hydroxy-2-carboxylate <=> 2,5-Dioxopentanoate. 1-Pyrroline-4-hydroxy-2-carboxylate + H2O <=> 2,5-Dioxopentanoate + Ammonia (R02280, EC 3.5.4.22). Catalysed by 1-pyrroline-4-hydroxy-2-carboxylate deaminase: CTJ15_16810.
4. 2,5-Dioxopentanoate <=> 2-Oxoglutarate. 2,5-Dioxopentanoate + NADP+ + H2O <=> 2-Oxoglutarate + NADPH + H+ (R00264, EC 1.2.1.26, 1.2.1.3). Catalysed by aldehyde dehydrogenase (NAD+): CTJ15_14995; 2,5-dioxopentanoate dehydrogenase: CTJ15_05185.

## Reaction sequence 86 (genes listed for only part of it)
1. 5-(2-Hydroxyethyl)-4-methylthiazole <=> 4-Methyl-5-(2-phosphooxyethyl)thiazole. Reaction R04448. No gene is listed for this step.
2. New starting compound: 4-Amino-5-hydroxymethyl-2-methylpyrimidine <=> 4-Amino-2-methyl-5-(phosphooxymethyl)pyrimidine. ATP + 4-Amino-5-hydroxymethyl-2-methylpyrimidine <=> ADP + 4-Amino-2-methyl-5-(phosphooxymethyl)pyrimidine (R03471, EC 2.7.1.49). Catalysed by hydroxymethylpyrimidine/phosphomethylpyrimidine kinase: thiD.
3. 4-Amino-2-methyl-5-(phosphooxymethyl)pyrimidine <=> 4-Amino-5-hydroxymethyl-2-methylpyrimidine diphosphate. Reaction R04509 (thiD), as in step 7 of reaction sequence 69.
4. 4-Amino-5-hydroxymethyl-2-methylpyrimidine diphosphate + 4-Methyl-5-(2-phosphooxyethyl)thiazole <=> Thiamin monophosphate. 4-Amino-5-hydroxymethyl-2-methylpyrimidine diphosphate + 4-Methyl-5-(2-phosphooxyethyl)thiazole <=> Diphosphate + Thiamin monophosphate (R03223, EC 2.5.1.3). Catalysed by thiamine-phosphate pyrophosphorylase: thiE.

## Reaction sequence 87 (genes listed for only part of it)
1. 1,6-Anhydro-N-acetyl-beta-muramate <=> N-Acetylmuramic acid 6-phosphate. ATP + 1,6-Anhydro-N-acetyl-beta-muramate + H2O <=> ADP + N-Acetylmuramic acid 6-phosphate (R12755, EC 2.7.1.170). Catalysed by anhydro-N-acetylmuramic acid kinase: CTJ15_13440, CTJ15_23275.
2. N-Acetylmuramic acid 6-phosphate <=> N-Acetylmuramate. Reaction R11785. No gene is listed for this step.
3. N-Acetylmuramate <=> N-Acetylmuramic acid alpha-1-phosphate. N-Acetylmuramate + ATP <=> N-Acetylmuramic acid alpha-1-phosphate + ADP (R11024, EC 2.7.1.221). Catalysed by N-acetylmuramate 1-kinase: CTJ15_20820.
4. N-Acetylmuramic acid alpha-1-phosphate <=> UDP-N-acetylmuramate. N-Acetylmuramic acid alpha-1-phosphate + UTP <=> UDP-N-acetylmuramate + Diphosphate (R11025, EC 2.7.7.99). Catalysed by N-acetyl-alpha-D-muramate 1-phosphate uridylyltransferase: CTJ15_20825.

## Reaction sequence 88 (genes listed for only part of it)
1. Dimethylallyl diphosphate + Isopentenyl diphosphate <=> Geranyl diphosphate. Dimethylallyl diphosphate + Isopentenyl diphosphate <=> Diphosphate + Geranyl diphosphate (R01658, EC 2.5.1.1). Catalysed by farnesyl diphosphate synthase: CTJ15_10140.
2. Geranyl diphosphate + Isopentenyl diphosphate <=> trans,trans-Farnesyl diphosphate. Geranyl diphosphate + Isopentenyl diphosphate <=> Diphosphate + trans,trans-Farnesyl diphosphate (R02003, EC 2.5.1.10). Catalysed by farnesyl diphosphate synthase: CTJ15_10140.
3. trans,trans-Farnesyl diphosphate + Isopentenyl diphosphate <=> Geranylgeranyl diphosphate. Reaction R02061. No gene is listed for this step.

## Reaction sequence 89 (genes listed for only part of it)
1. D-Galactose <=> alpha-D-Galactose (R10619, EC 5.1.3.3). Catalysed by aldose 1-epimerase: CTJ15_15560.
2. alpha-D-Galactose <=> alpha-D-Galactose 1-phosphate. Reaction R01092. No gene is listed for this step.
3. alpha-D-Galactose 1-phosphate + UDP-glucose <=> UDP-alpha-D-galactose + D-Glucose 1-phosphate. Reaction R00955. No gene is listed for this step.
4. UDP-alpha-D-galactose <=> UDP-glucose. UDP-glucose <=> UDP-alpha-D-galactose (R00291, EC 5.1.3.2). Catalysed by UDP-glucose 4-epimerase: CTJ15_03800, galE (CTJ15_03900), galE (CTJ15_04305), CTJ15_12030, CTJ15_12555, galE (CTJ15_17100).

## Reaction sequence 90 (genes listed for only part of it)
1. Catechol <=> cis,cis-Muconate. Reaction R00817. No gene is listed for this step.
2. cis,cis-Muconate <=> (S)-5-Oxo-2,5-dihydrofuran-2-acetate (R06989, EC 5.5.1.1). Catalysed by muconate cycloisomerase: CTJ15_11485.
3. (S)-5-Oxo-2,5-dihydrofuran-2-acetate <=> 2-Oxo-2,3-dihydrofuran-5-acetate. Reaction R06990. No gene is listed for this step.
4. 2-Oxo-2,3-dihydrofuran-5-acetate <=> 3-Oxoadipate. 2-Oxo-2,3-dihydrofuran-5-acetate + H2O <=> 3-Oxoadipate (R02991, EC 3.1.1.24). Catalysed by 3-oxoadipate enol-lactonase / 4-carboxymuconolactone decarboxylase: pcaC (CTJ15_17225).

## Reaction sequence 91 (genes listed for only part of it)
1. S,S-Dimethyl-beta-propiothetin <=> 3-(Methylthio)propanoate. Reaction R10333. No gene is listed for this step.

This pathway is Metabolic pathways - Roseomonas sp. FDAARGOS_362.
KEGG pathway ros01100
